A KEGG organism pathway
Organism: Streptococcus suis 98HAH33 (serotype 2) (Prokaryotes > Bacteria > Bacilli > Streptococcus)
Projected from a reference pathway through KEGG orthologs, so not all of it need apply to this organism.
Only part of this genome's gene assignments is listed here.

Reaction sequence 1
1. Pyruvate => (S)-2-Acetolactate. (S)-2-Acetolactate + CO2 <=> 2 Pyruvate (R00226, EC 2.2.1.6). Catalysed by acetolactate synthase I/II/III large subunit: SSU98_1891; acetolactate synthase I/III small subunit: SSU98_1890.
2. (S)-2-Acetolactate <=> 3-Hydroxy-3-methyl-2-oxobutanoic acid (R05071, EC 1.1.1.86). Catalysed by ketol-acid reductoisomerase: SSU98_1889.
3. 3-Hydroxy-3-methyl-2-oxobutanoic acid <=> (R)-2,3-Dihydroxy-3-methylbutanoate. (R)-2,3-Dihydroxy-3-methylbutanoate + NADP+ <=> 3-Hydroxy-3-methyl-2-oxobutanoic acid + NADPH + H+ (R04440, EC 1.1.1.86). Catalysed by ketol-acid reductoisomerase: SSU98_1889.
* Alternative to steps 2-3: (S)-2-Acetolactate => (R)-2,3-Dihydroxy-3-methylbutanoate. (R)-2,3-Dihydroxy-3-methylbutanoate + NADP+ <=> (S)-2-Acetolactate + NADPH + H+ (R04439, EC 1.1.1.86). Catalysed by ketol-acid reductoisomerase: SSU98_1889.
4. (R)-2,3-Dihydroxy-3-methylbutanoate => 3-Methyl-2-oxobutanoic acid. (R)-2,3-Dihydroxy-3-methylbutanoate <=> 3-Methyl-2-oxobutanoic acid + H2O (R04441, EC 4.2.1.9). Catalysed by dihydroxy-acid dehydratase: SSU98_1894.
5. 3-Methyl-2-oxobutanoic acid => L-Valine. L-Valine + 2-Oxoglutarate <=> 3-Methyl-2-oxobutanoic acid + L-Glutamate (R01214, EC 2.6.1.42). Catalysed by branched-chain amino acid aminotransferase: SSU98_0769.
6. New starting compound: 2-Oxobutanoate => (S)-2-Aceto-2-hydroxybutanoate. Pyruvate + 2-Oxobutanoate <=> (S)-2-Aceto-2-hydroxybutanoate + CO2 (R08648, EC 2.2.1.6). Catalysed by acetolactate synthase I/II/III large subunit: SSU98_1891; acetolactate synthase I/III small subunit: SSU98_1890.
7. (S)-2-Aceto-2-hydroxybutanoate <=> (R)-3-Hydroxy-3-methyl-2-oxopentanoate (R05069, EC 1.1.1.86). Catalysed by ketol-acid reductoisomerase: SSU98_1889.
8. (R)-3-Hydroxy-3-methyl-2-oxopentanoate <=> (R)-2,3-Dihydroxy-3-methylpentanoate. (R)-2,3-Dihydroxy-3-methylpentanoate + NADP+ <=> (R)-3-Hydroxy-3-methyl-2-oxopentanoate + NADPH + H+ (R05068, EC 1.1.1.86). Catalysed by ketol-acid reductoisomerase: SSU98_1889.
9. (R)-2,3-Dihydroxy-3-methylpentanoate => (S)-3-Methyl-2-oxopentanoic acid. (R)-2,3-Dihydroxy-3-methylpentanoate <=> (S)-3-Methyl-2-oxopentanoic acid + H2O (R05070, EC 4.2.1.9). Catalysed by dihydroxy-acid dehydratase: SSU98_1894.
10. (S)-3-Methyl-2-oxopentanoic acid => L-Isoleucine. L-Isoleucine + 2-Oxoglutarate <=> (S)-3-Methyl-2-oxopentanoic acid + L-Glutamate (R02199, EC 2.6.1.42). Catalysed by branched-chain amino acid aminotransferase: SSU98_0769.

Reaction sequence 2
1. 3-Methyl-2-oxobutanoic acid + Acetyl-CoA => alpha-Isopropylmalate. alpha-Isopropylmalate + CoA <=> Acetyl-CoA + 3-Methyl-2-oxobutanoic acid + H2O (R01213, EC 2.3.3.13). Catalysed by 2-isopropylmalate synthase: SSU98_1954.
2. alpha-Isopropylmalate <=> (2R,3S)-3-Isopropylmalate. alpha-Isopropylmalate <=> 2-Isopropylmaleate + H2O (R03968, EC 4.2.1.33). Catalysed by 3-isopropylmalate/(R)-2-methylmalate dehydratase large subunit: SSU98_1952; 3-isopropylmalate/(R)-2-methylmalate dehydratase small subunit: SSU98_1951. Then: (2R,3S)-3-Isopropylmalate <=> 2-Isopropylmaleate + H2O (R04001, EC 4.2.1.33). Catalysed by 3-isopropylmalate/(R)-2-methylmalate dehydratase large subunit: SSU98_1952; 3-isopropylmalate/(R)-2-methylmalate dehydratase small subunit: SSU98_1951.
3. (2R,3S)-3-Isopropylmalate => 4-Methyl-2-oxopentanoate. (2R,3S)-3-Isopropylmalate + NAD+ <=> (2S)-2-Isopropyl-3-oxosuccinate + NADH + H+ (R04426, EC 1.1.1.85). Catalysed by 3-isopropylmalate dehydrogenase: SSU98_1953. Then: 4-Methyl-2-oxopentanoate + CO2 <=> (2S)-2-Isopropyl-3-oxosuccinate (R01652). Non-enzymatic.

Reaction sequence 3 (genes listed for only part of it)
1. Pyruvate => (R)-2-Methylmalate. Reaction R07399.
2. (R)-2-Methylmalate => 2-Methylmaleate. (R)-2-Methylmalate <=> 2-Methylmaleate + H2O (R03896, EC 4.2.1.35). Catalysed by 3-isopropylmalate/(R)-2-methylmalate dehydratase large subunit: SSU98_1952; 3-isopropylmalate/(R)-2-methylmalate dehydratase small subunit: SSU98_1951.
3. 2-Methylmaleate => D-erythro-3-Methylmalate. 2-Methylmaleate + H2O <=> D-erythro-3-Methylmalate (R03898, EC 4.2.1.35). Catalysed by 3-isopropylmalate/(R)-2-methylmalate dehydratase large subunit: SSU98_1952; 3-isopropylmalate/(R)-2-methylmalate dehydratase small subunit: SSU98_1951.
4. D-erythro-3-Methylmalate => 2-Oxobutanoate. 2-Oxobutanoate + CO2 + NADH + H+ <=> D-erythro-3-Methylmalate + NAD+ (R00994, EC 1.1.1.85). Catalysed by 3-isopropylmalate dehydrogenase: SSU98_1953.

Further reactions
* L-Threonine => 2-Oxobutanoate. L-Threonine <=> 2-Oxobutanoate + Ammonia (R00996, EC 4.3.1.19). Catalysed by threonine dehydratase: SSU98_1888.
* 3-Methyl-2-oxobutanoic acid <=> L-Valine. L-Valine + Pyruvate <=> 3-Methyl-2-oxobutanoic acid + L-Alanine (R01215, EC 2.6.1.66). Catalysed by alanine-synthesizing transaminase: SSU98_0340.
* L-Leucine <=> 4-Methyl-2-oxopentanoate. L-Leucine + 2-Oxoglutarate <=> 4-Methyl-2-oxopentanoate + L-Glutamate (R01090, EC 2.6.1.42). Catalysed by branched-chain amino acid aminotransferase: SSU98_0769.

The pathway described above: Valine, leucine and isoleucine biosynthesis - Streptococcus suis 98HAH33 (serotype 2)
KEGG pathway ssv00290
Class: Metabolism > Amino acid metabolism

Modules complete in this genome
* Valine/isoleucine biosynthesis, pyruvate => valine / 2-oxobutanoate => isoleucine (M00019)
* Isoleucine biosynthesis, threonine => 2-oxobutanoate => isoleucine (M00570)
* Leucine biosynthesis, 2-oxoisovalerate => 2-oxoisocaproate (M00432)
